Nucleotides in an organism or community that the file does not name
Subsystem of BmicrotiRI (maureencarey/paradigm), a genome-scale metabolic model of an organism or community that the file does not name. It holds 8 reactions and 6 genes.
The model file names no subsystems; reactions are grouped by the subsystem or pathway that their identifiers have in BiGG, VMH, KEGG or MetaCyc, so a group may be only a fragment of its pathway.

1. Sulfate adenylyltransferase, EC 2.7.7.4
   ATP + H+ + Sulfate => Adenosine 5'-phosphosulfate + Diphosphate  (cytoplasm)
   Genes: BMR1_02g03725-t32_1-p1 or BMR1_03g03490-t32_1-p1

2. Adenylate kinase
   CMP + CTP => 2 CDP  (cytoplasm)
   Genes: BMR1_03g01215-t32_1-p1

3. Adenosine monophosphate deaminase, EC 3.5.4.17, 3.5.4.6
   AMP + H2O + H+ => IMP + Ammonium  (cytoplasm)
   Genes: BmR1_04g08855-t32_1-p1

4. Nucleoside-diphosphate kinase (ATP dIDP), EC 2.7.4.6
   ATP + DIDP; 2'-deoxyinosine-5'-diphosphate(3-) => ADP + DITP(4-)  (cytoplasm)
   Genes: BMR1_02g03405-t32_1-p1

5. Adenylate kinase (d form)
   DAMP + DATP => 2 DADP  (cytoplasm)
   Genes: BMR1_03g00610-t32_1-p1

6. Adenylate kinase
   CTP + DCMP => CDP + DCDP  (cytoplasm)
   Genes: BMR1_03g01215-t32_1-p1

7. Nucleoside-diphosphatase (GDP), extracellular, EC 3.6.1.6, 3.6.1.42, 3.6.1.5
   GDP + H2O => GMP + H+ + Phosphate  (extracellular)

8. Dinucleosidetriphosphatase, EC 3.6.1.29
   P1,P3-Bis(5'-adenosyl) triphosphate + H2O => ADP + AMP + 2 H+  (cytoplasm)